One subsystem of Model Exported from COBRA Toolbox (emilpaulitz/PCM), a genome-scale metabolic model of an organism or community that the file does not name: 4 reactions and 1 gene.

1. NAD+:glycine ADP-D-ribosyltransferase (dehydroalanine-producing), EC 2.4.2.60
   Glycine + H+, proton + [Protein]-L-cysteine + NAD+ + 1.22095 prot_Q38814 => 3 H2O, water + Nicotinamide + ADP-5-ethyl-4-methylthiazole-2-carboxylate + [Protein]-dehydroalanine  (chloroplast)
   Genes: At5g54770

2. R10711
   H2O, water + ADP-5-ethyl-4-methylthiazole-2-carboxylate + 1.21148 prot_Q38814 => Adenosine 5-monophosphate + 2 H+, proton + 2-(2-Carboxy-4-methylthiazol-5-yl)ethyl phosphate  (chloroplast)
   Genes: At5g54770

3. (reversible)
   Adenosine 5-monophosphate + 2 H+, proton + 2-(2-Carboxy-4-methylthiazol-5-yl)ethyl phosphate + 0.730471 prot_Q38814 => H2O, water + ADP-5-ethyl-4-methylthiazole-2-carboxylate  (chloroplast)
   Genes: At5g54770

4. unknown reaction; added to make thiamine phostphate biosynthesis possible
   H+, proton + [Protein]-dehydroalanine + Hydrosulfide + 0.447731 prot_standard => [Protein]-L-cysteine  (chloroplast)

Subsystem: MetaCyc:thiazole component of thiamine diphosphate biosynthesis III